Nucleotide salvage pathway in Enterococcus faecium E2297
Subsystem of AGORA2 Enterococcus faecium E2297, a genome-scale metabolic model of Enterococcus faecium E2297, version 2.01. It holds 4 reactions and 4 genes.

reaction | equation | compartment | EC | gene rule | PMID
ADPT: Adenine Phosphoribosyltransferase | Adenine + 5-Phospho-alpha-D-ribose 1-diphosphate => AMP + Diphosphate | cytosol | 2.4.2.7, 2.4.2.8 | OKG_RS09335 | -
GUAPRT: Guanine Phosphoribosyltransferase | Guanine + 5-Phospho-alpha-D-ribose 1-diphosphate => GMP + Diphosphate | cytosol | 2.4.2.22, 2.4.2.7, 2.4.2.8 | OKG_RS16210 | -
HXPRT: Hypoxanthine Phosphoribosyltransferase (Hypoxanthine) | Hypoxanthine + 5-Phospho-alpha-D-ribose 1-diphosphate => IMP + Diphosphate | cytosol | 2.4.2.8 | OKG_RS16210 | -
UPPRT: uracil phosphoribosyltransferase | 5-Phospho-alpha-D-ribose 1-diphosphate + uracil => Diphosphate + UMP | cytosol | 2.4.2.9 | (OKG_RS14825 or OKG_RS09135) and OKG_RS09135 | -